Galactose metabolism in Escherichia coli JB1 95
Subsystem of AGORA2 Escherichia coli JB1 95, a genome-scale metabolic model of Escherichia coli JB1 95, version 2.01. It holds 17 reactions and 21 genes.

- 6-Phospho-D-galactose ⇌ D-Tagatose 6-phosphate in the cytosol. galactose-6-phosphate isomerase (EC 5.3.1.26), encoded by ECJB195_RS03915 or WP_000151740.1.
- Galactitol 1-phosphate + NAD+ ⇌ H+ + NADH + D-Tagatose 6-phosphate in the cytosol. Galactitol-1-phosphate dehydrogenase (EC 1.1.1.251), encoded by (WP_000844219.1 or ECJB195_RS06640) or (WP_000844219.1 or ECJB195_RS06640).
- D-Galactonate → 2-Dehydro-3-deoxy-D-galactonate + H2O in the cytosol. galactonate dehydratase (EC 4.2.1.6), encoded by ECJB195_RS14385 or ECJB195_RS14385.
- 2-Dehydro-3-deoxy-D-galactonate + ATP → 2-Dehydro-3-deoxy-D-galactonate 6-phosphate + ADP + H+ in the cytosol. 2-dehydro-3-deoxygalactonokinase (EC 2.7.1.58), encoded by ECJB195_RS14395.
- 2-Dehydro-3-deoxy-D-galactonate 6-phosphate ⇌ Glyceraldehyde 3-phosphate + Pyruvate in the cytosol. 2-dehydro-3-deoxy-6-phosphogalactonate aldolase (EC 4.1.2.21), encoded by ECJB195_RS14390 or ECJB195_RS11925.
- D-Tagatose 1,6-biphosphate ⇌ Dihydroxyacetone phosphate + Glyceraldehyde 3-phosphate in the cytosol. Tagatose-bisphosphate aldolase (EC 4.1.2.40), encoded by ECJB195_RS12325.
- Galactitol 1-phosphate + NAD+ ⇌ L-Tagatose 6-phosphate + NADH in the cytosol. galactitol-1-phosphate:NAD+ oxidoreductase, encoded by ECJB195_RS06640 or WP_000844219.1.
- 3-Ketolactose + H2O ⇌ 3-Keto-beta-D-galactose + beta D-glucose in the cytosol. 3-Ketolactose galactohydrolase, encoded by ECJB195_RS06205.
- H2O + Lactose → D-Galactose + D-glucose in the cytosol. b-galactosidase (EC 3.2.1.23), encoded by ECJB195_RS06205 or ECJB195_RS06205.
- D-Galactose + H+ + NADH ⇌ galactitol + NAD+ in the cytosol. D-Galactose:NAD+ 1-oxidoreductase, encoded by WP_001058807.1.
- D-Galactose + H+ + NADPH ⇌ galactitol + NADP+ in the cytosol. D-Galactose:NADP+ 1-Oxidoreductase (EC 1.1.1.21), encoded by WP_001058807.1.
- ATP + D-Galactose → ADP + D-galactopyranose 1-phosphate + H+ in the cytosol. Galactokinase (EC 2.7.1.6), encoded by ECJB195_RS00635 or WP_000053446.1.
- D-galactopyranose 1-phosphate + H+ + UTP ⇌ Diphosphate + UDP-D-galactose(2-) in the cytosol. Galactose-1-Phosphate Uridylyltransferase (EC 2.7.7.10, 2.7.7.64), encoded by WP_000191531.1 or ECJB195_RS00630.
- UDPglucose ⇌ UDP-D-galactose(2-) in the cytosol. UDPglucose 4-Epimerase (EC 5.1.3.2), encoded by ECJB195_RS00625 or WP_001265438.1.
- D-galactopyranose 1-phosphate + UDPglucose ⇌ D-Glucose 1-phosphate + UDP-D-galactose(2-) in the cytosol. UDPglucose-Hexose-1-Phosphate Uridylyltransferase (EC 2.7.7.12), no gene assigned.
- D-Glucose 1-phosphate + H+ + UTP ⇌ Diphosphate + UDPglucose in the cytosol. UTP-Glucose-1-Phosphate Uridylyltransferase (EC 2.7.7.9), encoded by ECJB195_RS23235 or ECJB195_RS22005 or WP_000718995.1.
- 1,4-Lactone + H2O ⇌ 4-Hydroxyacid + H+ in the cytosol. 1,4-Lactone hydroxyacylhydrolase, encoded by WP_000635545.1.

Genes: ECJB195_RS14395, ECJB195_RS14390, ECJB195_RS11925, WP_001058807.1, ECJB195_RS03915, WP_000151740.1, ECJB195_RS14385, ECJB195_RS00635, WP_000053446.1, WP_000191531.1, ECJB195_RS00630, ECJB195_RS23235, ECJB195_RS22005, WP_000718995.1, WP_000844219.1, ECJB195_RS06640, ECJB195_RS06205, WP_000635545.1, ECJB195_RS12325, ECJB195_RS00625, WP_001265438.1